Biosynthesis of cofactors - Bacillus amyloliquefaciens XH7 (part 1 of 2)
KEGG pathway bxh01240
Organism: Bacillus amyloliquefaciens XH7 (Prokaryotes > Bacteria > Bacilli > Bacillus)
The steps and any description are KEGG's general ones. This genome's genes are matched to them by orthology.
Class: Pathway map

[Riboflavin biosynthesis, plants and bacteria, GTP => riboflavin/FMN/FAD (module M00125, complete in this genome)]
1. GTP => 2,5-Diamino-6-(5-phospho-D-ribosylamino)pyrimidin-4(3H)-one. GTP + 4 H2O <=> Formate + 2,5-Diamino-6-(5-phospho-D-ribosylamino)pyrimidin-4(3H)-one + 2 Orthophosphate (R00425, EC 3.5.4.25). Catalysed by 3,4-dihydroxy 2-butanone 4-phosphate synthase / GTP cyclohydrolase II: ribA (BAXH7_01115).
2. 2,5-Diamino-6-(5-phospho-D-ribosylamino)pyrimidin-4(3H)-one => 5-Amino-6-(5'-phosphoribosylamino)uracil. 2,5-Diamino-6-(5-phospho-D-ribosylamino)pyrimidin-4(3H)-one + H2O <=> 5-Amino-6-(5'-phosphoribosylamino)uracil + Ammonia (R03459, EC 3.5.4.26). Catalysed by diaminohydroxyphosphoribosylaminopyrimidine deaminase / 5-amino-6-(5-phosphoribosylamino)uracil reductase: ribD (BAXH7_01113).
3. 5-Amino-6-(5'-phosphoribosylamino)uracil => 5-Amino-6-(5'-phospho-D-ribitylamino)uracil. 5-Amino-6-(5'-phospho-D-ribitylamino)uracil + NADP+ <=> 5-Amino-6-(5'-phosphoribosylamino)uracil + NADPH + H+ (R03458, EC 1.1.1.193). Catalysed by diaminohydroxyphosphoribosylaminopyrimidine deaminase / 5-amino-6-(5-phosphoribosylamino)uracil reductase: ribD.
4. 5-Amino-6-(5'-phospho-D-ribitylamino)uracil => 5-Amino-6-(1-D-ribitylamino)uracil. 5-Amino-6-(5'-phospho-D-ribitylamino)uracil + H2O <=> 5-Amino-6-(1-D-ribitylamino)uracil + Orthophosphate (R07280, EC 3.1.3.104). Catalysed by 5-amino-6-(5-phospho-D-ribitylamino)uracil phosphatase: ycsE (BAXH7_00390), yitU (BAXH7_01086), ywtE (BAXH7_03710).
5. New starting compound: D-Ribulose 5-phosphate => L-3,4-Dihydroxybutan-2-one 4-phosphate. D-Ribulose 5-phosphate <=> L-3,4-Dihydroxybutan-2-one 4-phosphate + Formate (R07281, EC 4.1.99.12). Catalysed by 3,4-dihydroxy 2-butanone 4-phosphate synthase / GTP cyclohydrolase II: ribA.
6. 5-Amino-6-(1-D-ribitylamino)uracil + L-3,4-Dihydroxybutan-2-one 4-phosphate => 6,7-Dimethyl-8-(D-ribityl)lumazine. 5-Amino-6-(1-D-ribitylamino)uracil + L-3,4-Dihydroxybutan-2-one 4-phosphate <=> 6,7-Dimethyl-8-(D-ribityl)lumazine + 2 H2O + Orthophosphate (R04457, EC 2.5.1.78). Catalysed by 6,7-dimethyl-8-ribityllumazine synthase: ribH (BAXH7_01116).
7. 6,7-Dimethyl-8-(D-ribityl)lumazine => Riboflavin. 2 6,7-Dimethyl-8-(D-ribityl)lumazine <=> Riboflavin + 5-Amino-6-(1-D-ribitylamino)uracil (R00066, EC 2.5.1.9). Catalysed by riboflavin synthase: ribE (BAXH7_01114).
8. Riboflavin => FMN. ATP + Riboflavin <=> ADP + FMN (R00549, EC 2.7.1.26). Catalysed by riboflavin kinase / FMN adenylyltransferase: ribC (BAXH7_01794).
9. FMN => FAD. ATP + FMN <=> Diphosphate + FAD (R00161, EC 2.7.7.2). Catalysed by riboflavin kinase / FMN adenylyltransferase: ribC.

[Menaquinone biosynthesis, chorismate (+ polyprenyl-PP) => menaquinol (module M00116, complete in this genome)]
1. Chorismate <=> Isochorismate (R01717, EC 5.4.4.2). Catalysed by menaquinone-specific isochorismate synthase: menF (BAXH7_03092).
2. Isochorismate => 2-Succinyl-5-enolpyruvyl-6-hydroxy-3-cyclohexene-1-carboxylate. Isochorismate + 2-Oxoglutarate <=> 2-Succinyl-5-enolpyruvyl-6-hydroxy-3-cyclohexene-1-carboxylate + CO2 (R08165, EC 2.2.1.9). Catalysed by 2-succinyl-5-enolpyruvyl-6-hydroxy-3-cyclohexene-1-carboxylate synthase: menD (BAXH7_03091).
3. 2-Succinyl-5-enolpyruvyl-6-hydroxy-3-cyclohexene-1-carboxylate => (1R,6R)-6-Hydroxy-2-succinylcyclohexa-2,4-diene-1-carboxylate. 2-Succinyl-5-enolpyruvyl-6-hydroxy-3-cyclohexene-1-carboxylate <=> (1R,6R)-6-Hydroxy-2-succinylcyclohexa-2,4-diene-1-carboxylate + Pyruvate (R08166, EC 4.2.99.20). Catalysed by 2-succinyl-6-hydroxy-2,4-cyclohexadiene-1-carboxylate synthase: ytxM (BAXH7_03090).
4. (1R,6R)-6-Hydroxy-2-succinylcyclohexa-2,4-diene-1-carboxylate => 2-Succinylbenzoate. 2-Succinylbenzoate + H2O <=> (1R,6R)-6-Hydroxy-2-succinylcyclohexa-2,4-diene-1-carboxylate (R04031, EC 4.2.1.113). Catalysed by o-succinylbenzoate synthase: menC (BAXH7_03087).
5. 2-Succinylbenzoate => 2-Succinylbenzoyl-CoA. ATP + 2-Succinylbenzoate + CoA <=> AMP + Diphosphate + 2-Succinylbenzoyl-CoA (R04030, EC 6.2.1.26). Catalysed by o-succinylbenzoate---CoA ligase: menE (BAXH7_03088).
6. 2-Succinylbenzoyl-CoA => 1,4-Dihydroxy-2-naphthoyl-CoA. 2-Succinylbenzoyl-CoA <=> 1,4-Dihydroxy-2-naphthoyl-CoA + H2O (R07263, EC 4.1.3.36). Catalysed by naphthoate synthase: menB (BAXH7_03089).
7. 1,4-Dihydroxy-2-naphthoyl-CoA => 1,4-Dihydroxy-2-naphthoate. 1,4-Dihydroxy-2-naphthoyl-CoA + H2O <=> 1,4-Dihydroxy-2-naphthoate + CoA (R07262, EC 3.1.2.28). Catalysed by 1,4-dihydroxy-2-naphthoyl-CoA hydrolase: yuxO (BAXH7_03217).
8. 1,4-Dihydroxy-2-naphthoate + all-trans-Polyprenyl diphosphate => Demethylmenaquinol. all-trans-Polyprenyl diphosphate + 1,4-Dihydroxy-2-naphthoate <=> Demethylmenaquinol + Diphosphate + CO2 (R10757, EC 2.5.1.74). Catalysed by 1,4-dihydroxy-2-naphthoate polyprenyltransferase: menA (BAXH7_03991).
9. Demethylmenaquinol => Menaquinol. Demethylmenaquinol + S-Adenosyl-L-methionine <=> Menaquinol + S-Adenosyl-L-homocysteine (R09736, EC 2.1.1.163). Catalysed by demethylmenaquinone methyltransferase / 2-methoxy-6-polyprenyl-1,4-benzoquinol methylase: ubiE (BAXH7_01168).

[Heme biosynthesis, bacteria, glutamyl-tRNA => coproporphyrin III => heme (module M00926, complete in this genome)]
1. L-Glutamyl-tRNA(Glu) => (S)-4-Amino-5-oxopentanoate. L-Glutamyl-tRNA(Glu) + NADPH + H+ <=> (S)-4-Amino-5-oxopentanoate + tRNA(Glu) + NADP+ (R04109, EC 1.2.1.70). Catalysed by glutamyl-tRNA reductase: hemA (BAXH7_02830).
2. (S)-4-Amino-5-oxopentanoate => 5-Aminolevulinate. 5-Aminolevulinate <=> (S)-4-Amino-5-oxopentanoate (R02272, EC 5.4.3.8). Catalysed by glutamate-1-semialdehyde 2,1-aminomutase: gsaB (BAXH7_00836), hemL (BAXH7_02825).
3. 5-Aminolevulinate => Porphobilinogen. 2 5-Aminolevulinate <=> Porphobilinogen + 2 H2O (R00036, EC 4.2.1.24). Catalysed by porphobilinogen synthase: hemB (BAXH7_02826).
4. Porphobilinogen => Hydroxymethylbilane. 4 Porphobilinogen + H2O <=> Hydroxymethylbilane + 4 Ammonia (R00084, EC 2.5.1.61). Catalysed by hydroxymethylbilane synthase: hemC (BAXH7_02828).
5. Hydroxymethylbilane => Uroporphyrinogen III. Hydroxymethylbilane <=> Uroporphyrinogen III + H2O (R03165, EC 4.2.1.75). Catalysed by uroporphyrinogen-III synthase: hemD (BAXH7_02257), hemD (BAXH7_02827); uroporphyrinogen III methyltransferase / synthase: nasF (BAXH7_00309).
6. Uroporphyrinogen III => Coproporphyrinogen III. Uroporphyrinogen III <=> Coproporphyrinogen III + 4 CO2 (R03197, EC 4.1.1.37). Catalysed by uroporphyrinogen decarboxylase: hemE (BAXH7_00996).
7. Coproporphyrinogen III => Coproporphyrin III. Coproporphyrinogen III + 3 Oxygen <=> Coproporphyrin III + 3 Hydrogen peroxide (R04178, EC 1.3.3.15). Catalysed by protoporphyrinogen/coproporphyrinogen III oxidase: hemY (BAXH7_00998).
8. Coproporphyrin III => Fe-coproporphyrin III. Fe-coproporphyrin III + 2 H+ <=> Coproporphyrin III + Fe2+ (R11329, EC 4.99.1.9). Catalysed by protoporphyrin/coproporphyrin ferrochelatase: hemH (BAXH7_00997).
9. Fe-coproporphyrin III => Heme. Fe-coproporphyrin III + 2 Hydrogen peroxide <=> Heme + 2 CO2 + 4 H2O (R11522, EC 1.3.98.5). Catalysed by hydrogen peroxide-dependent heme synthase: ywfI (BAXH7_03903).

[Thiamine biosynthesis, prokaryotes, AIR (+ DXP/glycine) => TMP/TPP (module M00895, complete in this genome)]
1. Sulfur-carrier protein => Adenylyl-[sulfur-carrier protein]. Sulfur-carrier protein + ATP <=> Adenylyl-[sulfur-carrier protein] + Diphosphate (R07459, EC 2.7.7.73). Catalysed by sulfur carrier protein ThiS adenylyltransferase: thiF (BAXH7_02399).
2. Adenylyl-[sulfur-carrier protein] => Thiocarboxy-[sulfur-carrier protein]. [Enzyme]-S-sulfanylcysteine + Adenylyl-[sulfur-carrier protein] + Reduced acceptor <=> AMP + Thiocarboxy-[sulfur-carrier protein] + [Enzyme]-cysteine + Acceptor (R07461, EC 2.8.1.4). Catalysed by tRNA uracil 4-sulfurtransferase: thiI (BAXH7_02964).
3. New starting compound: Glycine => Iminoglycine. Glycine + Oxygen <=> Iminoglycine + Hydrogen peroxide (R07463, EC 1.4.3.19). Catalysed by glycine oxidase: goxB (BAXH7_02402).
4. 1-Deoxy-D-xylulose 5-phosphate + Iminoglycine + Thiocarboxy-[sulfur-carrier protein] => 2-[(2R,5Z)-2-Carboxy-4-methylthiazol-5(2H)-ylidene]ethyl phosphate. 1-Deoxy-D-xylulose 5-phosphate + Iminoglycine + Thiocarboxy-[sulfur-carrier protein] <=> 2-[(2R,5Z)-2-Carboxy-4-methylthiazol-5(2H)-ylidene]ethyl phosphate + Sulfur-carrier protein + 2 H2O (R10247, EC 2.8.1.10). Catalysed by thiazole synthase: thiG (BAXH7_02400).
5. 2-[(2R,5Z)-2-Carboxy-4-methylthiazol-5(2H)-ylidene]ethyl phosphate <=> 2-(2-Carboxy-4-methylthiazol-5-yl)ethyl phosphate (R09977, EC 5.3.99.10). Catalysed by thiazole tautomerase (transcriptional regulator TenI): tenI (BAXH7_02403).
6. New starting compound: Aminoimidazole ribotide => 4-Amino-2-methyl-5-(phosphooxymethyl)pyrimidine. Aminoimidazole ribotide + S-Adenosyl-L-methionine <=> 4-Amino-2-methyl-5-(phosphooxymethyl)pyrimidine + 5'-Deoxyadenosine + L-Methionine + Formate + CO (R03472, EC 4.1.99.17). Catalysed by phosphomethylpyrimidine synthase: thiC (BAXH7_00845).
7. 4-Amino-2-methyl-5-(phosphooxymethyl)pyrimidine => 4-Amino-5-hydroxymethyl-2-methylpyrimidine diphosphate. ATP + 4-Amino-2-methyl-5-(phosphooxymethyl)pyrimidine <=> ADP + 4-Amino-5-hydroxymethyl-2-methylpyrimidine diphosphate (R04509, EC 2.7.4.7). Catalysed by hydroxymethylpyrimidine/phosphomethylpyrimidine kinase: yjbV (BAXH7_02398).
8. 4-Amino-5-hydroxymethyl-2-methylpyrimidine diphosphate + 2-(2-Carboxy-4-methylthiazol-5-yl)ethyl phosphate => Thiamin monophosphate. 4-Amino-5-hydroxymethyl-2-methylpyrimidine diphosphate + 2-(2-Carboxy-4-methylthiazol-5-yl)ethyl phosphate <=> Thiamin monophosphate + Diphosphate + CO2 (R10712, EC 2.5.1.3). Catalysed by thiamine-phosphate pyrophosphorylase: thiE (BAXH7_03973).
9. Thiamin monophosphate => Thiamin diphosphate. ATP + Thiamin monophosphate <=> ADP + Thiamin diphosphate (R00617, EC 2.7.4.16). Catalysed by thiamine-monophosphate kinase: thiL (BAXH7_00576).

[Siroheme biosynthesis, glutamyl-tRNA => siroheme (module M00846, complete in this genome)]
1. L-Glutamyl-tRNA(Glu) => (S)-4-Amino-5-oxopentanoate. Reaction R04109 (hemA), as in step 1 of module M00926.
2. (S)-4-Amino-5-oxopentanoate => 5-Aminolevulinate. Reaction R02272 (gsaB, hemL), as in step 2 of module M00926.
3. 5-Aminolevulinate => Porphobilinogen. Reaction R00036 (hemB), as in step 3 of module M00926.
4. Porphobilinogen => Hydroxymethylbilane. Reaction R00084 (hemC), as in step 4 of module M00926.
5. Hydroxymethylbilane => Uroporphyrinogen III. Reaction R03165 (hemD, nasF), as in step 5 of module M00926.
6. Uroporphyrinogen III => Precorrin 2. 2 S-Adenosyl-L-methionine + Uroporphyrinogen III <=> 2 S-Adenosyl-L-homocysteine + Precorrin 2 (R03194, EC 2.1.1.107). Catalysed by uroporphyrin-III C-methyltransferase: ylnD (BAXH7_01901); uroporphyrinogen III methyltransferase / synthase: nasF.
7. Precorrin 2 => Sirohydrochlorin. Precorrin 2 + NAD+ <=> Sirohydrochlorin + NADH + H+ (R03947, EC 1.3.1.76). Catalysed by precorrin-2 dehydrogenase: ylnF (BAXH7_01899).
8. Sirohydrochlorin => Siroheme. Siroheme + 2 H+ <=> Fe2+ + Sirohydrochlorin (R02864, EC 4.99.1.4). Catalysed by sirohydrochlorin ferrochelatase: sirB (BAXH7_01900).

[Tetrahydrofolate biosynthesis, GTP => THF (module M00126, complete in this genome)]
1. GTP => Formamidopyrimidine nucleoside triphosphate. GTP + H2O <=> Formamidopyrimidine nucleoside triphosphate (R00428, EC 3.5.4.16). Catalysed by GTP cyclohydrolase IA: folE (BAXH7_01165).
2. Formamidopyrimidine nucleoside triphosphate => 2,5-Diaminopyrimidine nucleoside triphosphate. Formamidopyrimidine nucleoside triphosphate + H2O <=> 2,5-Diaminopyrimidine nucleoside triphosphate + Formate (R05046, EC 3.5.4.16). Catalysed by GTP cyclohydrolase IA: folE.
3. 2,5-Diaminopyrimidine nucleoside triphosphate <=> 2,5-Diamino-6-(5'-triphosphoryl-3',4'-trihydroxy-2'-oxopentyl)-amino-4-oxopyrimidine (R05048, EC 3.5.4.16). Catalysed by GTP cyclohydrolase IA: folE.
4. 2,5-Diamino-6-(5'-triphosphoryl-3',4'-trihydroxy-2'-oxopentyl)-amino-4-oxopyrimidine => 7,8-Dihydroneopterin 3'-triphosphate. 7,8-Dihydroneopterin 3'-triphosphate + H2O <=> 2,5-Diamino-6-(5'-triphosphoryl-3',4'-trihydroxy-2'-oxopentyl)-amino-4-oxopyrimidine (R04639, EC 3.5.4.16). Catalysed by GTP cyclohydrolase IA: folE.
5. 7,8-Dihydroneopterin 3'-triphosphate => Dihydroneopterin phosphate. Reaction R04638. No gene is listed for this step.
6. Dihydroneopterin phosphate => 7,8-Dihydroneopterin. Reaction R04621. No gene is listed for this step.
- Alternative to steps 5-6: 7,8-Dihydroneopterin 3'-triphosphate => 7,8-Dihydroneopterin. 7,8-Dihydroneopterin 3'-triphosphate + 3 H2O <=> 7,8-Dihydroneopterin + 3 Orthophosphate (R04620, EC 3.1.3.1). Catalysed by alkaline phosphatase: phoA (BAXH7_00917); alkaline phosphatase D: phoD (BAXH7_00253).
7. 7,8-Dihydroneopterin => 6-(Hydroxymethyl)-7,8-dihydropterin. 7,8-Dihydroneopterin <=> Glycolaldehyde + 6-(Hydroxymethyl)-7,8-dihydropterin (R03504, EC 4.1.2.25). Catalysed by 7,8-dihydroneopterin aldolase/epimerase/oxygenase: folA (BAXH7_00083).
8. 6-(Hydroxymethyl)-7,8-dihydropterin => 6-Hydroxymethyl-7,8-dihydropterin diphosphate. ATP + 6-(Hydroxymethyl)-7,8-dihydropterin <=> AMP + 6-Hydroxymethyl-7,8-dihydropterin diphosphate (R03503, EC 2.7.6.3). Catalysed by 2-amino-4-hydroxy-6-hydroxymethyldihydropteridine diphosphokinase: folK (BAXH7_00084).
9. From the product of step 7: 6-(Hydroxymethyl)-7,8-dihydropterin => Dihydropteroate. 6-(Hydroxymethyl)-7,8-dihydropterin + 4-Aminobenzoate <=> Dihydropteroate + H2O (R03066, EC 2.5.1.15). Catalysed by dihydropteroate synthase: sul (BAXH7_00082).
10. From the product of step 8: 6-Hydroxymethyl-7,8-dihydropterin diphosphate => Dihydropteroate. 6-Hydroxymethyl-7,8-dihydropterin diphosphate + 4-Aminobenzoate <=> Diphosphate + Dihydropteroate (R03067, EC 2.5.1.15). Catalysed by dihydropteroate synthase: sul.
11. Dihydropteroate => Dihydrofolate. ATP + Dihydropteroate + L-Glutamate <=> ADP + Orthophosphate + Dihydrofolate (R02237, EC 6.3.2.12, 6.3.2.17). Catalysed by dihydrofolate synthase / folylpolyglutamate synthase: folC (BAXH7_02820).
12. Dihydrofolate <=> Tetrahydrofolate. Tetrahydrofolate + NAD+ <=> Dihydrofolate + NADH + H+ (R00936, EC 1.5.1.3). Catalysed by dihydrofolate reductase: BAXH7_01401, dfrA (BAXH7_01442). Alternatively: Tetrahydrofolate + NADP+ <=> Dihydrofolate + NADPH + H+ (R00939, EC 1.5.1.3). Catalysed by dihydrofolate reductase: BAXH7_01401, dfrA.

[Pyrimidine ribonucleotide biosynthesis, UMP => UDP/UTP,CDP/CTP (module M00052, complete in this genome)]
1. UMP <=> UDP. ATP + UMP <=> ADP + UDP (R00158, EC 2.7.4.22). Catalysed by uridylate kinase: pyrH (BAXH7_01810).
2. UDP <=> UTP. ATP + UDP <=> ADP + UTP (R00156, EC 2.7.4.6). Catalysed by nucleoside-diphosphate kinase: ndk (BAXH7_01170).
3. UTP => CTP. ATP + UTP + Ammonia <=> ADP + Orthophosphate + CTP (R00571, EC 6.3.4.2). Catalysed by CTP synthase: pyrG (BAXH7_03853). Alternatively: ATP + UTP + L-Glutamine + H2O <=> ADP + Orthophosphate + CTP + L-Glutamate (R00573, EC 6.3.4.2). Catalysed by CTP synthase: pyrG.
4. CTP <=> CDP. ATP + CDP <=> ADP + CTP (R00570, EC 2.7.4.6). Catalysed by nucleoside-diphosphate kinase: ndk.

[NAD biosynthesis, aspartate => quinolinate => NAD (module M00115, complete in this genome)]
1. L-Aspartate => Iminoaspartate. L-Aspartate + Oxygen <=> Iminoaspartate + Hydrogen peroxide (R00481, EC 1.4.3.16). Catalysed by L-aspartate oxidase: nadB (BAXH7_02799).
2. Iminoaspartate => Quinolinate. Quinolinate + 2 H2O + Orthophosphate <=> Iminoaspartate + Glycerone phosphate (R04292, EC 2.5.1.72). Catalysed by quinolinate synthase: nadA (BAXH7_02797).
3. Quinolinate => Nicotinate D-ribonucleotide. Nicotinate D-ribonucleotide + Diphosphate + CO2 <=> Quinolinate + 5-Phospho-alpha-D-ribose 1-diphosphate (R03348, EC 2.4.2.19). Catalysed by nicotinate-nucleotide pyrophosphorylase (carboxylating): nadC (BAXH7_02798).
4. Nicotinate D-ribonucleotide => Deamino-NAD+. ATP + Nicotinate D-ribonucleotide <=> Diphosphate + Deamino-NAD+ (R03005, EC 2.7.7.18). Catalysed by nicotinate-nucleotide adenylyltransferase: nadD (BAXH7_02686).
5. Deamino-NAD+ => NAD+. ATP + Deamino-NAD+ + Ammonia <=> AMP + Diphosphate + NAD+ (R00189, EC 6.3.1.5). Catalysed by NAD+ synthase: nadE (BAXH7_00298).

[Pantothenate biosynthesis, valine/L-aspartate => pantothenate (module M00119, complete in this genome)]
1. L-Valine <=> 3-Methyl-2-oxobutanoic acid. L-Valine + 2-Oxoglutarate <=> 3-Methyl-2-oxobutanoic acid + L-Glutamate (R01214, EC 2.6.1.42). Catalysed by branched-chain amino acid aminotransferase: ybgE (BAXH7_00232), ywaA (BAXH7_03998).
2. 3-Methyl-2-oxobutanoic acid => 2-Dehydropantoate. 5,10-Methylenetetrahydrofolate + 3-Methyl-2-oxobutanoic acid + H2O <=> Tetrahydrofolate + 2-Dehydropantoate (R01226, EC 2.1.2.11). Catalysed by 3-methyl-2-oxobutanoate hydroxymethyltransferase: panB (BAXH7_01203).
3. 2-Dehydropantoate => (R)-Pantoate. (R)-Pantoate + NADP+ <=> 2-Dehydropantoate + NADPH + H+ (R02472, EC 1.1.1.169). Catalysed by 2-dehydropantoate 2-reductase: ylbQ (BAXH7_01955), ykpB (BAXH7_02026), BAXH7_02295.
4. New starting compound: L-Aspartate => beta-Alanine. L-Aspartate <=> beta-Alanine + CO2 (R00489, EC 4.1.1.11). Catalysed by aspartate 1-decarboxylase: panD (BAXH7_01205).
5. (R)-Pantoate + beta-Alanine => Pantothenate. ATP + (R)-Pantoate + beta-Alanine <=> AMP + Diphosphate + Pantothenate (R02473, EC 6.3.2.1). Catalysed by pantoate--beta-alanine ligase: panC (BAXH7_01204).

[Coenzyme A biosynthesis, pantothenate => CoA (module M00120, complete in this genome)]
1. Pantothenate => D-4'-Phosphopantothenate. ATP + Pantothenate <=> ADP + D-4'-Phosphopantothenate (R03018, EC 2.7.1.33). Catalysed by type I pantothenate kinase: coaA (BAXH7_02483); type III pantothenate kinase: yacB (BAXH7_00075).
2. D-4'-Phosphopantothenate => (R)-4'-Phosphopantothenoyl-L-cysteine. CTP + D-4'-Phosphopantothenate + L-Cysteine <=> CMP + Diphosphate + (R)-4'-Phosphopantothenoyl-L-cysteine (R04231, EC 6.3.2.5). Catalysed by phosphopantothenoylcysteine decarboxylase / phosphopantothenate---cysteine ligase: yloI (BAXH7_01891).
3. (R)-4'-Phosphopantothenoyl-L-cysteine => Pantetheine 4'-phosphate. (R)-4'-Phosphopantothenoyl-L-cysteine <=> Pantetheine 4'-phosphate + CO2 (R03269, EC 4.1.1.36). Catalysed by phosphopantothenoylcysteine decarboxylase / phosphopantothenate---cysteine ligase: yloI.
4. Pantetheine 4'-phosphate => Dephospho-CoA. ATP + Pantetheine 4'-phosphate <=> Diphosphate + Dephospho-CoA (R03035, EC 2.7.7.3). Catalysed by pantetheine-phosphate adenylyltransferase: coaD (BAXH7_01964).
5. Dephospho-CoA => CoA. ATP + Dephospho-CoA <=> ADP + CoA (R00130, EC 2.7.1.24). Catalysed by dephospho-CoA kinase: coaE (BAXH7_02922).

[Biotin biosynthesis, pimeloyl-ACP/CoA => biotin (module M00123, complete in this genome)]
1. Pimeloyl-[acyl-carrier protein] => 8-Amino-7-oxononanoate. Pimeloyl-[acyl-carrier protein] + L-Alanine <=> 8-Amino-7-oxononanoate + Acyl-carrier protein + CO2 (R10124, EC 2.3.1.47). Catalysed by 8-amino-7-oxononanoate synthase: bioF (BAXH7_01608).
2. New starting compound: Pimeloyl-CoA => 8-Amino-7-oxononanoate. Pimeloyl-CoA + L-Alanine <=> 8-Amino-7-oxononanoate + CoA + CO2 (R03210, EC 2.3.1.47). Catalysed by 8-amino-7-oxononanoate synthase: bioF.
3. 8-Amino-7-oxononanoate => 7,8-Diaminononanoate. Reaction R03231. No gene is listed for this step.
- Alternative to step 3: 8-Amino-7-oxononanoate => 7,8-Diaminononanoate. L-Lysine + 8-Amino-7-oxononanoate <=> L-2-Aminoadipate 6-semialdehyde + 7,8-Diaminononanoate (R10699, EC 2.6.1.105). Catalysed by lysine---8-amino-7-oxononanoate aminotransferase: bioA (BAXH7_01607).
4. 7,8-Diaminononanoate => Dethiobiotin. ATP + 7,8-Diaminononanoate + CO2 <=> ADP + Orthophosphate + Dethiobiotin (R03182, EC 6.3.3.3). Catalysed by dethiobiotin synthetase: bioD (BAXH7_01609).
5. Dethiobiotin => Biotin. Dethiobiotin + Sulfur donor + 2 S-Adenosyl-L-methionine + 2 e- + 2 H+ <=> Biotin + 2 L-Methionine + 2 5'-Deoxyadenosine (R01078, EC 2.8.1.6). Catalysed by biotin synthase: bioB (BAXH7_01610).

[Molybdenum cofactor biosynthesis, GTP => molybdenum cofactor (module M00880, complete in this genome)]
1. GTP => (8S)-3',8-Cyclo-7,8-dihydroguanosine 5'-triphosphate. GTP + S-Adenosyl-L-methionine + Reduced acceptor <=> (8S)-3',8-Cyclo-7,8-dihydroguanosine 5'-triphosphate + 5'-Deoxyadenosine + L-Methionine + Acceptor (R09394, EC 4.1.99.22). Catalysed by GTP 3',8-cyclase: moaA (BAXH7_03805).
